One subsystem of Lactobacillus ruminis S23 (Tjmoutinho/Lactobacillus), a genome-scale metabolic model of Ligilactobacillus ruminis S23: 14 reactions and 17 genes.
The model file names no subsystems; reactions are grouped by the subsystem or pathway that their identifiers have in BiGG, VMH, KEGG or MetaCyc, so a group may be only a fragment of its pathway.

1. Succinate-semialdehyde:NADP+ oxidoreductase, EC 1.2.1.16, 1.2.1.79
   H2O + NADP + 4-Oxobutanoate => NADPH + Succinate + 2 H+  (cytosol)
   Genes: 1402207_._4_._peg_._660

2. N-Acetyl-L-aspartate amidohydrolase, EC 3.5.1.15
   H2O + N-Acetyl-L-aspartate <=> Acetate + L-Aspartate  (cytosol)
   Genes: 1402207_._4_._peg_._1852

3. L-Aspartic acid:oxygen oxidoreductase (deaminating), EC 1.4.3.16, 1.4.3.2
   H2O + O2 + L-Aspartate => NH3 + H2O2 + Oxaloacetate  (cytosol)
   Genes: 1402207_._4_._peg_._1429

4. L-Aspartate:2-oxoglutarate aminotransferase, EC 2.6.1.1
   2-Oxoglutarate + L-Aspartate <=> L-Glutamate + Oxaloacetate  (cytosol)
   Genes: 1402207_._4_._peg_._1018 or 1402207_._4_._peg_._1541 or 1402207_._4_._peg_._578

5. L-Glutamate:ammonia ligase (ADP-forming), EC 6.3.1.2
   ATP + NH3 + L-Glutamate => ADP + Phosphate + L-Glutamine + H+  (cytosol)
   Genes: 1402207_._4_._peg_._27

6. L-aspartate:L-glutamine amido-ligase (AMP-forming), EC 6.3.5.4
   H2O + ATP + L-Aspartate + L-Glutamine => PPi + AMP + L-Glutamate + 2 H+ + L-Asparagine  (cytosol)
   Genes: 1402207_._4_._peg_._2065 or 1402207_._4_._peg_._250

7. L-Glutamate:NADP+ oxidoreductase (deaminating), EC 1.4.1.3, 1.4.1.4
   H2O + NADP + L-Glutamate <=> NADPH + NH3 + 2-Oxoglutarate + H+  (cytosol)
   Genes: 1402207_._4_._peg_._581

8. L-Glutamate:NADP+ oxidoreductase (transaminating), EC 1.4.1.13
   NADP + 2 L-Glutamate <=> NADPH + 2-Oxoglutarate + L-Glutamine + H+  (cytosol)
   Genes: 1402207_._4_._peg_._495 and 1402207_._4_._peg_._496

9. L-Asparagine amidohydrolase, EC 3.5.1.1, 3.5.1.38
   H2O + L-Asparagine => NH3 + L-Aspartate  (cytosol)
   Genes: 1402207_._4_._peg_._1045

10. L-Citrulline:L-aspartate ligase (AMP-forming), EC 6.3.4.5
   ATP + L-Aspartate + Citrulline <=> PPi + AMP + 2 H+ + L-Argininosuccinate  (cytosol)
   Genes: 1402207_._4_._peg_._670

11. 2-(Nomega-L-arginino)succinate arginine-lyase (fumarate-forming), EC 4.3.2.1
   L-Argininosuccinate <=> L-Arginine + Fumarate  (cytosol)
   Genes: 1402207_._4_._peg_._671

12. L-Aspartate ammonia-lyase, EC 3.5.1.38, 4.3.1.1
   L-Aspartate <=> NH3 + Fumarate  (cytosol)
   Genes: 1402207_._4_._peg_._1484

13. Succinate-semialdehyde:NAD+ oxidoreductase, EC 1.2.1.16, 1.2.1.24
   H2O + NAD + 4-Oxobutanoate => NADH + Succinate + 2 H+  (cytosol)
   Genes: 1402207_._4_._peg_._660

14. Carbon-dioxide:ammonia ligase (ADP-forming,carbamate-phosphorylating), EC 6.3.4.16, 6.3.4.16-
   H2O + 2 ATP + CO2 + NH3 <=> 2 ADP + Phosphate + 3 H+ + Carbamoylphosphate  (cytosol)
   Genes: 1402207_._4_._peg_._2080

Genes: 1402207_._4_._peg_._660, 1402207_._4_._peg_._1429, 1402207_._4_._peg_._2065, 1402207_._4_._peg_._250, 1402207_._4_._peg_._671, 1402207_._4_._peg_._1852, 1402207_._4_._peg_._27, 1402207_._4_._peg_._2080, 1402207_._4_._peg_._581, 1402207_._4_._peg_._1018, 1402207_._4_._peg_._1541, 1402207_._4_._peg_._578, 1402207_._4_._peg_._670, 1402207_._4_._peg_._495, 1402207_._4_._peg_._496, 1402207_._4_._peg_._1045, 1402207_._4_._peg_._1484

Subsystem: Alanine, aspartate and glutamate metabolism